Limonene and pinene degradation in Frankia alni (strain ACN14a)
Subsystem of Path2Models BMID000000141887, a genome-scale metabolic model of Frankia alni (strain ACN14a). It holds 19 reactions and 30 genes.
The model assigns no subsystems; reactions are grouped by the KEGG pathway of their KEGG reaction, so a group may be only a fragment of its pathway. Arrows are two-way because the pipeline did not curate directions.

- H2O + pinocarveol <=> 2 H(+) + dioxygen + alpha-pinene + 2 e(-) in the intracellular. alpha-Pinene monooxygenase (EC 1.14.-.-), encoded by FRAAL2997 or FRAAL3188 or FRAAL3212 or FRAAL3377.
- H2O + Myrtenol + an oxidized electron acceptor <=> AH2 + dioxygen + alpha-pinene in the intracellular. alpha-Pinene dehydrogenase (EC 1.14.-.-), encoded by FRAAL2997 or FRAAL3188 or FRAAL3212 or FRAAL3377.
- (S)-carvone + AH2 <=> (1R,4S)-isodihydrocarvone + an oxidized electron acceptor in the intracellular. carvone reductase (EC 1.3.99.25), no gene assigned.
- (1R,4S)-isodihydrocarvone <=> (1S,4S)-dihydrocarvone in the intracellular. R06381, no gene assigned.
- H2O + NADP(+) + (3S,6S)-6-isopropenyl-3-methyloxepan-2-one <=> H(+) + (1S,4S)-dihydrocarvone + dioxygen + NADPH in the intracellular. NADPH:oxygen oxidoreductase (EC 1.14.13.105), no gene assigned.
- H(+) + NADH(2-) + (1S,4S)-dihydrocarvone <=> (1S,2R,4S)-neodihydrocarveol + NAD(+) in the intracellular. menth-8-en-2-ol:NAD+ oxidoreductase (EC 1.1.1.296), no gene assigned.
- H(+) + NADH(2-) + (S)-carvone <=> (1R,5S)-carveol + NAD(+) in the intracellular. (+)-trans-carveol: NAD+ oxidoreductase (EC 1.1.1.275), encoded by FRAAL2525 or MetaCyc_GJ82_310_MONOMER or MetaCyc_GJ82_3252_MONOMER or MetaCyc_GJ82_3291_MONOMER or MetaCyc_GJ82_3501_MONOMER.
- H2O + perillyl aldehyde + NAD(+) <=> 2 H(+) + NADH(2-) + perillate in the intracellular. Aldehyde:NAD+ oxidoreductase (EC 1.2.1.3), encoded by FRAAL0200 or FRAAL0315 or FRAAL1665 or FRAAL2632 or FRAAL2896 or FRAAL3121 or FRAAL3375 or FRAAL3552 or FRAAL4413 or FRAAL4757 or FRAAL6082.
- H(+) + NADH(2-) + (1S,4S)-dihydrocarvone <=> (1S,2S,4S)-dihydrocarveol + NAD(+) in the intracellular. menth-8-en-2-ol:NAD+ oxidoreductase (EC 1.1.1.296), no gene assigned.
- (1R,2R,4S)-isodihydrocarveol + NAD(+) <=> H(+) + NADH(2-) + (1R,4S)-isodihydrocarvone in the intracellular. menth-8-en-2-ol:NAD+ oxidoreductase (EC 1.1.1.296), no gene assigned.
- H(+) + NADH(2-) + (1R,4S)-isodihydrocarvone <=> (1R,2S,4S)-neoisodihydrocarveol + NAD(+) in the intracellular. menth-8-en-2-ol:NAD+ oxidoreductase (EC 1.1.1.296), no gene assigned.
- H2O + (4S,7R)-4-isopropenyl-7-methyloxepan-2-one + NADP(+) <=> H(+) + (1R,4S)-isodihydrocarvone + dioxygen + NADPH in the intracellular. NADPH:oxygen oxidoreductase (EC 1.14.13.105), no gene assigned.
- H2O + (4R)-limonene 1beta,2beta-epoxide <=> (1S,2S,4R)-limonene-1,2-diol in the intracellular. limonene-1,2-epoxide hydrolase (EC 3.3.2.8), encoded by FRAAL3429.
- 3-Hydroxy-2,6-dimethyl-5-methylene-heptanoyl-CoA <=> trans-2-Methyl-5-isopropylhexa-2,5-dienoyl-CoA + H2O in the intracellular. trans-2-Methyl-5-isopropylhexa-2,5-dienoyl-CoA hydro-lyase (EC 4.2.1.17), encoded by FRAAL2096 or FRAAL2805 or FRAAL3484 or FRAAL3491 or FRAAL3799 or FRAAL4766 or FRAAL4771 or FRAAL4772.
- 3-Hydroxy-2,6-dimethyl-5-methylene-heptanoyl-CoA <=> cis-2-Methyl-5-isopropylhexa-2,5-dienoyl-CoA + H2O in the intracellular. cis-2-Methyl-5-isopropylhexa-2,5-dienoyl-CoA hydro-lyase (EC 4.2.1.17), encoded by FRAAL2096 or FRAAL2805 or FRAAL3484 or FRAAL3491 or FRAAL3799 or FRAAL4766 or FRAAL4771 or FRAAL4772.
- H2O + a (4S)-1,2-epoxymenth-8-ene <=> (1R,2R,4S)-limonene-1,2-diol in the intracellular. limonene-1,2-epoxide hydrolase (EC 3.3.2.8), encoded by FRAAL3429.
- H(+) + (-)-carvone + NADPH <=> (-)-trans-carveol + NADP(+) in the intracellular. (-)-trans-Carveol:NADP+ oxidoreductase (EC 1.1.1.243), encoded by MetaCyc_GJ82_1362_MONOMER.
- H2O + (3S,6S)-6-isopropenyl-3-methyloxepan-2-one <=> H(+) + (5S)-6-hydroxy-5-isopropenyl-2-methylhexanoate in the intracellular. monoterpene epsilon-lactone hydrolase (EC 3.1.1.83), no gene assigned.
- H2O + (4S,7R)-4-isopropenyl-7-methyloxepan-2-one <=> H(+) + (3S,6R)-6-hydroxy-3-isopropenylheptanoate in the intracellular. 4-isopropenyl-7-methyloxepan-2-one lactonohydrolase (EC 1.14.13.105, 3.1.1.83), no gene assigned.

Genes: FRAAL2997, FRAAL3188, FRAAL3212, FRAAL3377, FRAAL2525, MetaCyc_GJ82_310_MONOMER, MetaCyc_GJ82_3252_MONOMER, MetaCyc_GJ82_3291_MONOMER, MetaCyc_GJ82_3501_MONOMER, FRAAL3429, FRAAL0200, FRAAL0315, FRAAL1665, FRAAL2632, FRAAL2896, FRAAL3121, FRAAL3375, FRAAL3552, FRAAL4413, FRAAL4757, FRAAL6082, FRAAL2096, FRAAL2805, FRAAL3484, FRAAL3491, FRAAL3799, FRAAL4766, FRAAL4771, FRAAL4772, MetaCyc_GJ82_1362_MONOMER